iJL208 with inactive CHTNDAe (jclachance/iJL208): Glycolysis/Gluconeogenesis
Organism: an organism or community that the file does not name
12 reactions and 15 genes.

1. dihydroxyacetone kinase, EC 2.7.1.29
   ATP + Dihydroxyacetone => ADP + Dihydroxyacetone phosphate + H+  (cytosol)
   Genes: Mfl229 Closed in the default model.

2. fructose-bisphosphate aldolase, EC 4.1.2.13
   D-Fructose 1,6-bisphosphate <=> Dihydroxyacetone phosphate + Glyceraldehyde 3-phosphate  (cytosol)
   Genes: Mfl644

3. triose-phosphate isomerase, EC 5.3.1.1
   Dihydroxyacetone phosphate <=> Glyceraldehyde 3-phosphate  (cytosol)
   Genes: tpiA [Mfl504]

4. glyceraldehyde-3-phosphate dehydrogenase, EC 1.2.1.12, 1.2.1.59
   Glyceraldehyde 3-phosphate + NAD+ + Phosphate <=> 3-Phospho-D-glyceroyl phosphate + H+ + NADH  (cytosol)
   Genes: Mfl578

5. phosphoglycerate kinase, EC 2.7.2.3
   3-Phospho-D-glycerate + ATP <=> 3-Phospho-D-glyceroyl phosphate + ADP  (cytosol)
   Genes: pgk [Mfl577]

6. glyceraldehyde-3-phosphate dehydrogenase (NADP)
   Glyceraldehyde 3-phosphate + H2O + NADP+ <=> 3-Phospho-D-glycerate + 2 H+ + NADPH  (cytosol)
   Genes: putA [Mfl259]

7. phosphoglycerate mutase, EC 5.4.2.1, 5.4.2.11, 5.4.2.12
   D-Glycerate 2-phosphate <=> 3-Phospho-D-glycerate  (cytosol)
   Genes: Mfl502

8. enolase, EC 4.2.1.11
   D-Glycerate 2-phosphate <=> H2O + Phosphoenolpyruvate  (cytosol)
   Genes: eno [Mfl468]

9. hexokinase (D-glucose:ATP), EC 2.7.1.1, 2.7.1.2
   ATP + D-Glucose => ADP + D-Glucose 6-phosphate + H+  (cytosol)
   Genes: Mfl497

10. glucose-6-phosphate isomerase, EC 5.3.1.9
   D-Glucose 6-phosphate <=> D-Fructose 6-phosphate  (cytosol)
   Genes: pgi [Mfl254]

11. phosphofructokinase, EC 2.7.1.11
   ATP + D-Fructose 6-phosphate => ADP + D-Fructose 1,6-bisphosphate + H+  (cytosol)
   Genes: pfkA [Mfl174]

12. pyruvate dehydrogenase, EC 1.2.1, 1.2.1.51, 1.2.4.1
   CoA + NAD+ + Pyruvate => Acetyl-CoA + CO2 + NADH  (cytosol)
   Genes: Mfl041 and Mfl042 and (Mfl039 and Mfl040)